Alanine, aspartate and glutamate metabolism in Syntrophomonas sp. DTU018
Subsystem of 1671629.0 (lanl/friendlyNets), a genome-scale metabolic model of Syntrophomonas sp. DTU018. It holds 11 reactions and 16 genes.
The model file names no subsystems; reactions are grouped by the subsystem or pathway that their identifiers have in BiGG, VMH, KEGG or MetaCyc, so a group may be only a fragment of its pathway.

- O2 + H2O + L-Aspartate => NH3 + H2O2 + Oxaloacetate in the cytosol. L-Aspartic acid:oxygen oxidoreductase (deaminating) (EC 1.4.3.16, 1.4.3.2), encoded by HCF70137.1.
- 2-Oxoglutarate + L-Aspartate <=> L-Glutamate + Oxaloacetate in the cytosol. L-Aspartate:2-oxoglutarate aminotransferase (EC 2.6.1.1), encoded by HCF71836.1.
- L-Glutamine + D-fructose-6-phosphate <=> D-Glucosamine phosphate + L-Glutamate in the cytosol. L-glutamine:D-fructose-6-phosphate isomerase (deaminating) (EC 2.6.1.16), encoded by HCF70995.1 or HCF70994.1.
- ATP + NH3 + L-Glutamate => ADP + Phosphate + L-Glutamine + H+ in the cytosol. L-Glutamate:ammonia ligase (ADP-forming) (EC 6.3.1.2), encoded by HCF70175.1 or HCF70348.1.
- L-Glutamine + H2O + ATP + L-Aspartate => L-Asparagine + PPi + AMP + L-Glutamate + 2 H+ in the cytosol. L-aspartate:L-glutamine amido-ligase (AMP-forming) (EC 6.3.5.4), encoded by HCF71727.1 or HCF70886.1.
- H2O + L-Glutamine => NH3 + L-Glutamate in the cytosol. L-Glutamine amidohydrolase (EC 3.5.1.2, 3.5.1.38, 6.3.5.4), encoded by HCF71190.1 or HCF71191.1.
- NADH + 2-Oxoglutarate + L-Glutamine + H+ => NAD + 2 L-Glutamate in the cytosol. L-glutamate:NAD+ oxidoreductase (transaminating) (EC 1.4.1.14), no gene assigned.
- H2O + 2 ATP + CO2 + NH3 => Carbamoylphosphate + 2 ADP + Phosphate + 3 H+ in the cytosol. Carbon-dioxide:ammonia ligase (ADP-forming,carbamate-phosphorylating) (EC 6.3.4.16, 6.3.4.16-), encoded by HCF71659.1.
- Citrulline + ATP + L-Aspartate => PPi + AMP + 2 H+ + L-Argininosuccinate in the cytosol. L-Citrulline:L-aspartate ligase (AMP-forming) (EC 6.3.4.5), encoded by HCF71070.1.
- L-Argininosuccinate <=> L-Arginine + Fumarate in the cytosol. 2-(Nomega-L-arginino)succinate arginine-lyase (fumarate-forming) (EC 4.3.2.1), encoded by HCF71648.1 or HCF71647.1.
- L-Aspartate <=> NH3 + Fumarate in the cytosol. L-Aspartate ammonia-lyase (EC 3.5.1.38, 4.3.1.1), encoded by HCF70876.1 or HCF70875.1.